AGORA2 Lactobacillus paracasei M36: Butanoate metabolism
Organism: Lactobacillus paracasei M36
3 reactions and 5 genes.
Reactions are grouped by the subsystem they have in other AGORA2 strains.

- (S)-2-Acetolactate + H+ → (R)-Acetoin + CO2 in the cytoplasm. acetolactate decarboxylase (EC 4.1.1.5), encoded by LCAM36_RS04665 or WP_003566135.1. MetaNetX MNXR79588.
- ATP + Butyrate ⇌ ADP + Butanoyl phosphate in the cytoplasm. Butyrate kinase, reversible (EC 2.7.2.7), encoded by LCAM36_RS06555 or WP_003584443.1. MetaNetX MNXR6040.
- H2O + NAD+ + Succinic semialdehyde ⇌ 2 H+ + NADH + Succinate in the cytoplasm. succinate-semialdehyde dehydrogenase (NAD), reversible (EC 1.2.1.16, 1.2.1.24), encoded by LCAM36_RS02925. MetaNetX MNXR4909.

Genes: LCAM36_RS04665, WP_003566135.1, LCAM36_RS06555, WP_003584443.1, LCAM36_RS02925